all_models_refined (auz107/DS_Lab): Others
Organism: Helicobacter pylori
36 reactions and 24 genes.

1. S-adenosylhomocysteine nucleosidase, EC 3.2.2.9
   S-Adenosyl-L-homocysteine + H2O => Adenine + S-Ribosyl-L-homocysteine  (cytosol)
   Genes: HP0089

2. S-ribosylhomocysteine cleavage enzyme, EC 4.4.1.21
   S-Ribosyl-L-homocysteine => 4,5-dihydroxy-2,3-pentanedione + L-Homocysteine  (cytosol)
   Genes: HP0105

3. _4,5-dihydroxy-2,3-pentanedione cyclization (spontaneous)
   4,5-dihydroxy-2,3-pentanedione => H2O + 4-hydroxy-5-methyl-3(2H)-furanone  (cytosol)

4. alcohol dehydrogenase (ethanol, NADP), EC 1.1.1.1, 1.1.1.184, 1.1.1.2
   Ethanol + NADP+ <=> Acetaldehyde + H+ + NADPH  (cytosol)
   Genes: HP1104

5. amidase, EC 3.5.1.11, 3.5.1.4
   H2O + 2-Phenylacetamide => Ammonium + Phenylacetic acid  (cytosol)
   Genes: HP0294

6. amidase, EC 3.5.1.4
   acetamide + H2O => Acetate + Ammonium  (cytosol)
   Genes: HP0294

7. acetate kinase, EC 2.7.2.1, 2.7.2.15
   Acetate + ATP <=> Acetyl phosphate + ADP  (cytosol)
   Genes: HP0903

8. phosphotransacetylase, EC 2.3.1.8
   Acetyl-CoA + Phosphate <=> Acetyl phosphate + CoA  (cytosol)
   Genes: HP0905

9. acetyl-CoA synthetase, EC 6.2.1.1
   Acetate + ATP + CoA => Acetyl-CoA + AMP + Diphosphate  (cytosol)
   Genes: HP1045

10. acetyl-CoA C-acetyltransferase, EC 2.3.1.9
   2 Acetyl-CoA <=> Acetoacetyl-CoA + CoA  (cytosol)
   Genes: HP0690

11. amidase, EC 3.5.1.4
   acrylamide + H2O => Acrylate + Ammonium  (cytosol)
   Genes: HP0294

12. dimethylallyltranstransferase, EC 2.5.1.1
   Dimethylallyl diphosphate + Isopentenyl diphosphate => Geranyl diphosphate + Diphosphate  (cytosol)
   Genes: HP0929

13. geranyltranstransferase, EC 2.5.1.10
   Geranyl diphosphate + Isopentenyl diphosphate => Farnesyl diphosphate + Diphosphate  (cytosol)
   Genes: HP0929

14. Octaprenyl pyrophosphate synthase, EC 2.5.1.90
   Farnesyl diphosphate + 5 Isopentenyl diphosphate => all-trans-Octaprenyl diphosphate + 5 Diphosphate  (cytosol)
   Genes: HP0240

15. Undecaprenyl diphosphate synthase, EC 2.5.1, 2.5.1.31, 2.5.1.
   Farnesyl diphosphate + 8 Isopentenyl diphosphate => 8 Diphosphate + Undecaprenyl diphosphate  (cytosol)
   Genes: HP1221

16. D-Fructose 1-phosphate D-glyceraldehyde-3-phosphate-lyase, EC 4.1.2.13
   D-Fructose 1-phosphate <=> Dihydroxyacetone phosphate + D-Glyceraldehyde  (cytosol)
   Genes: HP0176

17. formamidase, EC 3.5.1.49
   Formamide + H2O => Formate + Ammonium  (cytosol)
   Genes: HP1238

18. UTP-glucose-1-phosphate uridylyltransferase
   D-Glucose 1-phosphate + H+ + UTP <=> Diphosphate + UDPglucose  (cytosol)
   Genes: HP0646

19. Glycolaldehyde dehydrogenase
   Glycolaldehyde + H2O + NAD+ <=> Glycolate + 2 H+ + NADH  (cytosol)

20. Glycolate oxidase, EC 1.1.3.15
   Glycolate + O2 => Glyoxylate + Hydrogen peroxide  (cytosol)
   Genes: HP0509

21. glutamate racemase, EC 5.1.1.3
   D-Glutamate <=> L-Glutamate  (cytosol)
   Genes: HP0549

22. g-glutamyltransferase, EC 2.3.2.2
   L-Alanine + Reduced glutathione => Cys-Gly + 5-L-Glutamyl-L-alanine  (cytosol)
   Genes: HP1118

23. carboxylic acid dissociation
   CO2 + H2O <=> carbonic acid  (cytosol)

24. carboxylic acid dissociation
   H+ + Bicarbonate <=> carbonic acid  (cytosol)

25. HCO3 equilibration reaction, EC 4.2.1.1
   CO2 + H2O <=> H+ + Bicarbonate  (cytosol)
   Genes: (HP0004) or (HP1186)

26. lactate racemase, EC 5.1.2.1
   L-Lactate <=> D-Lactate  (cytosol)

27. _5-Methylthio-5-deoxy-D-ribulose 1-phosphate dehydratase
   5-Methylthio-5-deoxy-D-ribulose 1-phosphate <=> 2,3-diketo-5-methylthio-1-phosphopentane + H2O  (cytosol)

28. malic enzyme, EC 1.1.1.38, 1.1.1.39
   L-Malate + NAD+ <=> CO2 + NADH + Pyruvate  (cytosol)

29. pyruvate decarboxylase, EC 4.1.1.1
   H+ + Pyruvate => Acetaldehyde + CO2  (cytosol)

30. phosphoglucomutase, EC 5.4.2.2, 5.4.2.5, 5.4.2.8
   D-Glucose 1-phosphate <=> D-Glucose 6-phosphate  (cytosol)

31. inorganic diphosphatase, EC 3.6.1.1
   H2O + Diphosphate => H+ + 2 Phosphate  (cytosol)
   Genes: HP0620

32. Sulfate adenyltransferase, EC 2.7.7.4
   ATP + GTP + H2O + Sulfate => Adenosine 5'-phosphosulfate + GDP + Phosphate + Diphosphate  (cytosol)

33. adenylyl-sulfate kinase, EC 2.7.1.25
   Adenosine 5'-phosphosulfate + ATP => ADP + H+ + 3'-Phosphoadenylyl sulfate  (cytosol)

34. phosphoadenylyl-sulfate reductase (thioredoxin), EC 1.8.4.8
   3'-Phosphoadenylyl sulfate + Reduced thioredoxin => 2 H+ + Adenosine 3',5'-bisphosphate + Sulfite + Oxidized thioredoxin  (cytosol)

35. sulfite reductase (NADPH2), EC 1.8.1.2
   3 H2O + Hydrogen sulfide + 3 NADP+ <=> 5 H+ + 3 NADPH + Sulfite  (cytosol)

36. thioredoxin reductase (NADPH), EC 1.6.4.5, 1.8.1.9
   H+ + NADPH + Oxidized thioredoxin => NADP+ + Reduced thioredoxin  (cytosol)
   Genes: (HP0824 and HP1458) and (HP0825 and HP1164)